A KEGG organism pathway
Organism: Manis javanica (Malayan pangolin) (Eukaryotes > Animals > Mammals > Pholidota) (part 3 of 3)
Derived from the reference map by orthology, which does not show that the pathway is active here.

Further reactions:
* L-2-Aminoadipate 6-semialdehyde <=> N6-(L-1,3-Dicarboxypropyl)-L-lysine. N6-(L-1,3-Dicarboxypropyl)-L-lysine + NAD+ + H2O <=> L-Glutamate + L-2-Aminoadipate 6-semialdehyde + NADH + H+ (R02313, EC 1.5.1.9). Catalysed by alpha-aminoadipic semialdehyde synthase: AASS (108404217).
* N6-(L-1,3-Dicarboxypropyl)-L-lysine <=> L-Lysine. N6-(L-1,3-Dicarboxypropyl)-L-lysine + NADP+ + H2O <=> L-Lysine + 2-Oxoglutarate + NADPH + H+ (R00716, EC 1.5.1.8). Catalysed by alpha-aminoadipic semialdehyde synthase: AASS.
* L-2-Aminoadipate <=> L-2-Aminoadipate 6-semialdehyde. L-2-Aminoadipate 6-semialdehyde + NAD+ + H2O <=> L-2-Aminoadipate + NADH + H+ (R03102, EC 1.2.1.31). Catalysed by aldehyde dehydrogenase family 7 member A1: ALDH7A1.
* L-2-Aminoadipate <=> L-2-Aminoadipate 6-semialdehyde. L-2-Aminoadipate 6-semialdehyde + NADP+ + H2O <=> L-2-Aminoadipate + NADPH + H+ (R03103, EC 1.2.1.31). Catalysed by aldehyde dehydrogenase family 7 member A1: ALDH7A1.
* Cephalosporin C <=> (7R)-7-(5-Carboxy-5-oxopentanoyl)aminocephalosporinate. Cephalosporin C + H2O + Oxygen <=> (7R)-7-(5-Carboxy-5-oxopentanoyl)aminocephalosporinate + Ammonia + Hydrogen peroxide (R07400, EC 1.4.3.3). Catalysed by D-amino-acid oxidase: DAO (108385896).
* S-Adenosyl-L-methionine <=> S-Adenosylmethioninamine. S-Adenosyl-L-methionine + H+ <=> S-Adenosylmethioninamine + CO2 (R00178, EC 4.1.1.50). Catalysed by S-adenosylmethionine decarboxylase: AMD1 (108387447).
* L-Arginine <=> Urea + L-Ornithine. L-Arginine + H2O <=> L-Ornithine + Urea (R00551, EC 3.5.3.1). Catalysed by arginase: ARG2 (108401161), ARG1 (108402088).
* L-Arginine <=> L-Citrulline. 2 L-Arginine + 4 Oxygen + 3 NADPH + 3 H+ <=> 2 Nitric oxide + 2 L-Citrulline + 3 NADP+ + 4 H2O (R00557, EC 1.14.13.39). Catalysed by nitric-oxide synthase, brain: NOS1 (108397443); nitric-oxide synthase, inducible: NOS2 (108397044); nitric-oxide synthase, endothelial: NOS3 (108391841).
* L-Arginine <=> Agmatine. L-Arginine <=> Agmatine + CO2 (R00566, EC 4.1.1.19). Catalysed by arginine decarboxylase: AZIN2 (108401815).
* Propanoyl-CoA <=> (S)-Methylmalonyl-CoA. ATP + Propanoyl-CoA + HCO3- <=> ADP + Orthophosphate + (S)-Methylmalonyl-CoA (R01859, EC 6.4.1.3). Catalysed by propionyl-CoA carboxylase alpha subunit: PCCA (108410218); propionyl-CoA carboxylase beta subunit: PCCB (108389987).
* Isocitrate <=> 2-Oxoglutarate. Isocitrate + NAD+ <=> 2-Oxoglutarate + CO2 + NADH + H+ (R00709, EC 1.1.1.41). Catalysed by isocitrate dehydrogenase (NAD+): IDH3B (108385326), IDH3A (108397412), IDH3G (108402409).
* Isocitrate <=> Oxalosuccinate. Isocitrate + NADP+ <=> Oxalosuccinate + NADPH + H+ (R01899, EC 1.1.1.42). Catalysed by isocitrate dehydrogenase: IDH2 (108389104), IDH1 (108398905).
* Oxalosuccinate <=> 2-Oxoglutarate. Oxalosuccinate <=> 2-Oxoglutarate + CO2 (R00268, EC 1.1.1.42). Catalysed by isocitrate dehydrogenase: IDH2, IDH1.
* (S)-Malate <=> Fumarate. (S)-Malate <=> Fumarate + H2O (R01082, EC 4.2.1.2). Catalysed by fumarate hydratase, class II: FH (108386977).
* D-Glucose 1-phosphate <=> alpha-D-Glucose 6-phosphate (R00959, EC 5.4.2.2). Catalysed by phosphoglucomutase: PGM1 (108389943); phosphoglucomutase / phosphopentomutase: PGM2 (108387604), 108407884.
* alpha-D-Glucose 6-phosphate <=> beta-D-Glucose 6-phosphate (R02739, EC 5.3.1.9). Catalysed by glucose-6-phosphate isomerase: GPI (108402432).
* beta-D-Glucose 6-phosphate <=> D-Glucono-1,5-lactone 6-phosphate. beta-D-Glucose 6-phosphate + NADP+ <=> D-Glucono-1,5-lactone 6-phosphate + NADPH + H+ (R02736, EC 1.1.1.363, 1.1.1.49). Catalysed by glucose-6-phosphate 1-dehydrogenase: G6PD (108400818); hexose-6-phosphate dehydrogenase: H6PD (108398242).
* D-Glucono-1,5-lactone 6-phosphate <=> 6-Phospho-D-gluconate. D-Glucono-1,5-lactone 6-phosphate + H2O <=> 6-Phospho-D-gluconate (R02035, EC 3.1.1.31). Catalysed by 6-phosphogluconolactonase: PGLS (108386558); hexose-6-phosphate dehydrogenase: H6PD.
* 6-Phospho-D-gluconate <=> D-Ribulose 5-phosphate. 6-Phospho-D-gluconate + NADP+ <=> D-Ribulose 5-phosphate + CO2 + NADPH + H+ (R01528, EC 1.1.1.44). Catalysed by 6-phosphogluconate dehydrogenase: PGD (108400730).
* 6-Phospho-D-gluconate <=> D-Ribulose 5-phosphate. 6-Phospho-D-gluconate + NAD+ <=> D-Ribulose 5-phosphate + CO2 + NADH + H+ (R10221, EC 1.1.1.343). Catalysed by 6-phosphogluconate dehydrogenase: PGD.
* beta-D-Glucose 6-phosphate <=> D-Glucono-1,5-lactone 6-phosphate. beta-D-Glucose 6-phosphate + NAD+ <=> D-Glucono-1,5-lactone 6-phosphate + NADH + H+ (R10907, EC 1.1.1.363). Catalysed by glucose-6-phosphate 1-dehydrogenase: G6PD.
* alpha-D-Glucose 6-phosphate <=> beta-D-Fructose 6-phosphate (R02740, EC 5.3.1.9). Catalysed by glucose-6-phosphate isomerase: GPI.
* alpha-D-Glucose 6-phosphate <=> D-Fructose 6-phosphate (R13199, EC 5.3.1.9). Catalysed by glucose-6-phosphate isomerase: GPI.
* D-Glucose 1-phosphate <=> D-Glucose 6-phosphate (R08639, EC 5.4.2.2). Catalysed by phosphoglucomutase: PGM1.
* D-Glucose 6-phosphate <=> D-Glucose. ATP + D-Glucose <=> ADP + D-Glucose 6-phosphate (R00299, EC 2.7.1.1, 2.7.1.2). Catalysed by hexokinase: HKDC1 (108388525), HK2 (108389977), HK1 (108395133), HK3 (108402203); glucokinase: GCK (108394025).
* D-Glucono-1,5-lactone <=> D-Gluconic acid. D-Glucono-1,5-lactone + H2O <=> D-Gluconic acid (R01519, EC 3.1.1.17). Catalysed by gluconolactonase: RGN (108398837).
* D-Gluconic acid <=> 6-Phospho-D-gluconate. ATP + D-Gluconic acid <=> ADP + 6-Phospho-D-gluconate (R01737, EC 2.7.1.12). Catalysed by gluconokinase: IDNK (108408305).
* D-Glucose 6-phosphate <=> D-Glucose. D-Glucose 6-phosphate + H2O <=> D-Glucose + Orthophosphate (R00303, EC 3.1.3.9). Catalysed by glucose-6-phosphatase: G6PC1 (108394606), G6PC2 (108397568), G6PC3 (108410004).
* D-Glucose 6-phosphate <=> D-Fructose 6-phosphate (R00771, EC 5.3.1.9). Catalysed by glucose-6-phosphate isomerase: GPI.
* D-Glucose 6-phosphate <=> 1D-myo-Inositol 3-phosphate (R07324, EC 5.5.1.4). Catalysed by myo-inositol-1-phosphate synthase: ISYNA1 (108406013).
* 1D-myo-Inositol 3-phosphate <=> myo-Inositol. 1D-myo-Inositol 3-phosphate + H2O <=> myo-Inositol + Orthophosphate (R01187, EC 3.1.3.25). Catalysed by myo-inositol-1(or 4)-monophosphatase: IMPA1 (108397822), IMPA2 (108400467).
* Starch <=> D-Glucose 1-phosphate. Starch + Orthophosphate <=> Amylose + D-Glucose 1-phosphate (R02111, EC 2.4.1.1). Catalysed by glycogen phosphorylase: PYGM (108396372), PYGB (108396608), PYGL (108402376); glycogen debranching enzyme: AGL (108388161).
* Starch <=> Maltose + Dextrin. Starch <=> Dextrin + Maltose (R02112, EC 3.2.1.1). Catalysed by alpha-amylase: 108405476.
* Maltodextrin <=> Maltose. Maltodextrin + H2O <=> Maltose (R11262, EC 3.2.1.1). Catalysed by alpha-amylase: 108405476.
* alpha,alpha-Trehalose <=> D-Glucose. alpha,alpha-Trehalose + H2O <=> 2 D-Glucose (R00010, EC 3.2.1.28). Catalysed by alpha,alpha-trehalase: TREH (108384998).
* Succinate <=> Succinyl-CoA. GTP + Succinate + CoA <=> GDP + Orthophosphate + Succinyl-CoA (R00432, EC 6.2.1.4). Catalysed by succinyl-CoA synthetase alpha subunit: SUCLG1 (108384351); succinyl-CoA synthetase beta subunit: SUCLG2 (108405862), SUCLA2 (108406270).
* Succinate <=> Succinyl-CoA. ITP + Succinate + CoA <=> IDP + Orthophosphate + Succinyl-CoA (R00727, EC 6.2.1.4). Catalysed by succinyl-CoA synthetase alpha subunit: SUCLG1; succinyl-CoA synthetase beta subunit: SUCLG2, SUCLA2.
* Succinate <=> Fumarate. Quinone + Succinate <=> Hydroquinone + Fumarate (R02164, EC 1.3.5.1). Catalysed by succinate dehydrogenase (ubiquinone) flavoprotein subunit: SDHA (108399099); succinate dehydrogenase (ubiquinone) iron-sulfur subunit: SDHB (108393901); succinate dehydrogenase (ubiquinone) cytochrome b560 subunit: SDHC (108408255); succinate dehydrogenase (ubiquinone) membrane anchor subunit: SDHD (108401545).
* L-Threonine <=> Glycine. L-Threonine <=> Glycine + Acetaldehyde (R00751, EC 4.1.2.48). Catalysed by threonine aldolase: 108407803.
* L-Threonine <=> 2-Oxobutanoate. L-Threonine <=> 2-Oxobutanoate + Ammonia (R00996, EC 4.3.1.19). Catalysed by L-serine/L-threonine ammonia-lyase: SDSL, SDS.
* Fe-coproporphyrin III <=> Coproporphyrin III. Fe-coproporphyrin III + 2 H+ <=> Coproporphyrin III + Fe2+ (R11329, EC 4.99.1.9). Catalysed by protoporphyrin/coproporphyrin ferrochelatase: FECH.
* Aminofructose 6-phosphate <=> Iminoerythrose 4-phosphate. Aminofructose 6-phosphate + D-Ribose 5-phosphate <=> Iminoerythrose 4-phosphate + Sedoheptulose 7-phosphate (R06590, EC 2.2.1.1). Catalysed by transketolase: TKT.
* Cadaverine <=> 5-Aminopentanal. Cadaverine + H2O + Oxygen <=> 5-Aminopentanal + Ammonia + Hydrogen peroxide (R06740, EC 1.4.3.21). Catalysed by primary-amine oxidase: AOC3, 108394620.
* AMP <=> ADP. ADP + H2O <=> AMP + Orthophosphate (R00122, EC 3.6.1.5). Catalysed by apyrase: ENTPD1, ENTPD8.
* AMP <=> ADP. ATP + AMP <=> 2 ADP (R00127, EC 2.7.4.3). Catalysed by adenylate kinase: AK8 (108386008), AK1 (108397978), AK7 (108398693), AK2 (108401814), AK4 (108405995), 108406201, AK5 (108409238), 118970950; adenylate kinase: AK6 (108383290).
* AMP <=> IMP. AMP + H2O <=> IMP + Ammonia (R00181, EC 3.5.4.6). Catalysed by AMP deaminase: AMPD3 (108387731), AMPD1 (108398045), AMPD2 (108400982).
* IMP <=> 1-(5'-Phosphoribosyl)-5-formamido-4-imidazolecarboxamide. IMP + H2O <=> 1-(5'-Phosphoribosyl)-5-formamido-4-imidazolecarboxamide (R01127, EC 3.5.4.10). Catalysed by phosphoribosylaminoimidazolecarboxamide formyltransferase / IMP cyclohydrolase: ATIC (108407060).
* IMP <=> Xanthosine 5'-phosphate. IMP + NAD+ + H2O <=> Xanthosine 5'-phosphate + NADH + H+ (R01130, EC 1.1.1.205). Catalysed by IMP dehydrogenase: IMPDH1 (108395314), IMPDH2 (108409248).
* Xanthosine 5'-phosphate <=> Xanthine. Xanthosine 5'-phosphate + Diphosphate <=> Xanthine + 5-Phospho-alpha-D-ribose 1-diphosphate (R02142, EC 2.4.2.8). Catalysed by hypoxanthine phosphoribosyltransferase: HPRT1 (108393084).
* Xanthosine 5'-phosphate <=> Xanthosine. Xanthosine 5'-phosphate + H2O <=> Xanthosine + Orthophosphate (R02719, EC 3.1.3.5). Catalysed by 5'-nucleotidase: NT5M (108391553), NT5C2 (108394307), NT5C1A (108401212), NT5DC4 (108401298), NT5C1B (108404805); 5'-nucleotidase: NT5E (108384161).
* Xanthosine <=> Xanthine. Xanthosine + Orthophosphate <=> Xanthine + alpha-D-Ribose 1-phosphate (R02297, EC 2.4.2.1). Catalysed by purine-nucleoside phosphorylase: PNP (108388921).
* AMP <=> ADP. Nucleoside triphosphate + AMP <=> NDP + ADP (R00333, EC 2.7.4.10). Catalysed by nucleoside-triphosphate--adenylate kinase: AK3 (108393445).
* L-Asparagine <=> L-Aspartate. L-Asparagine + H2O <=> L-Aspartate + Ammonia (R00485, EC 3.5.1.1). Catalysed by L-asparaginase / beta-aspartyl-peptidase: ASRGL1 (108387592), 108387792.
* Sulfate <=> Adenylyl sulfate. ATP + Sulfate <=> Diphosphate + Adenylyl sulfate (R00529, EC 2.7.7.4). Catalysed by 3'-phosphoadenosine 5'-phosphosulfate synthase: PAPSS1 (108385033), PAPSS2 (108395669).
* L-Asparagine <=> L-Aspartate. ATP + L-Aspartate + L-Glutamine + H2O <=> AMP + Diphosphate + L-Asparagine + L-Glutamate (R00578, EC 6.3.5.4). Catalysed by asparagine synthase (glutamine-hydrolysing): ASNS (108395920).
* N-Acetylornithine <=> L-Ornithine. N-Acetylornithine + H2O <=> Acetate + L-Ornithine (R00669, EC 3.5.1.14). Catalysed by aminoacylase: ACY1 (108388575), ACY1 (118967731).
* (S)-Lactate <=> Pyruvate. (S)-Lactate + NAD+ <=> Pyruvate + NADH + H+ (R00703, EC 1.1.1.27). Catalysed by L-lactate dehydrogenase: 108395079, LDHB (108398359), 108405097, LDHA (108405102).
* Ethanol <=> Acetaldehyde. Ethanol + NADP+ <=> Acetaldehyde + NADPH + H+ (R00746, EC 1.1.1.2). Catalysed by alcohol dehydrogenase (NADP+): AKR1A1 (108401896).
* Ethanol <=> Acetaldehyde. Ethanol + NAD+ <=> Acetaldehyde + NADH + H+ (R00754, EC 1.1.1.1). Catalysed by S-(hydroxymethyl)glutathione dehydrogenase / alcohol dehydrogenase: 108405575, 108408943; alcohol dehydrogenase 1/7: ADH1C (108409762).
* 5-Phosphoribosylamine <=> 5-Phospho-alpha-D-ribose 1-diphosphate. 5-Phosphoribosylamine + Diphosphate + L-Glutamate <=> L-Glutamine + 5-Phospho-alpha-D-ribose 1-diphosphate + H2O (R01072, EC 2.4.2.14). Catalysed by amidophosphoribosyltransferase: PPAT (108395836).
* L-Leucine <=> 4-Methyl-2-oxopentanoate. L-Leucine + 2-Oxoglutarate <=> 4-Methyl-2-oxopentanoate + L-Glutamate (R01090, EC 2.6.1.42). Catalysed by branched-chain amino acid aminotransferase: BCAT2.
* Butanoyl-CoA <=> Crotonoyl-CoA. Butanoyl-CoA + FAD <=> FADH2 + Crotonoyl-CoA (R01175, EC 1.3.3.6, 1.3.8.1, 1.3.8.7). Catalysed by acyl-CoA oxidase: ACOX3, ACOX1; butyryl-CoA dehydrogenase: ACADS (108397688); acyl-CoA dehydrogenase: ACADM (108401828); short-chain 2-methylacyl-CoA dehydrogenase: ACADSB (108390573).
* alpha-D-Glucose <=> beta-D-Glucose (R01602, EC 5.1.3.3). Catalysed by aldose 1-epimerase: GALM (108406114).
* beta-D-Glucose <=> beta-D-Glucose 6-phosphate. ATP + beta-D-Glucose <=> ADP + beta-D-Glucose 6-phosphate (R01600, EC 2.7.1.1, 2.7.1.2). Catalysed by hexokinase: HKDC1, HK2, HK1, HK3; glucokinase: GCK.
* beta-D-Glucose <=> beta-D-Glucose 6-phosphate. beta-D-Glucose + ADP <=> beta-D-Glucose 6-phosphate + AMP (R09086, EC 2.7.1.147). Catalysed by ADP-dependent glucokinase: ADPGK (108394720).
* alpha-D-Glucose <=> alpha-D-Glucose 6-phosphate. ATP + alpha-D-Glucose <=> ADP + alpha-D-Glucose 6-phosphate (R01786, EC 2.7.1.1, 2.7.1.2). Catalysed by hexokinase: HKDC1, HK2, HK1, HK3; glucokinase: GCK.
* (S)-3-Hydroxybutanoyl-CoA <=> Acetoacetyl-CoA. (S)-3-Hydroxybutanoyl-CoA + NAD+ <=> Acetoacetyl-CoA + NADH + H+ (R01975, EC 1.1.1.35). Catalysed by 3-hydroxyacyl-CoA dehydrogenase: HADH (108405594); enoyl-CoA hydratase / 3-hydroxyacyl-CoA dehydrogenase / 3,2-trans-enoyl-CoA isomerase: EHHADH (108410174).
* 2-Hexaprenyl-3-methyl-5-hydroxy-6-methoxy-1,4-benzoquinone <=> Ubiquinone-6. 2-Hexaprenyl-3-methyl-5-hydroxy-6-methoxy-1,4-benzoquinone + S-Adenosyl-L-methionine <=> Ubiquinone-6 + S-Adenosyl-L-homocysteine (R02175, EC 2.1.1.64). Catalysed by polyprenyldihydroxybenzoate methyltransferase / 3-demethylubiquinol 3-O-methyltransferase: COQ3.
* Bilirubin <=> Bilirubin beta-diglucuronide. 2 UDP-glucuronate + Bilirubin <=> 2 UDP + Bilirubin beta-diglucuronide (R02389, EC 2.4.1.17). Catalysed by glucuronosyltransferase: 108388352, 118973958.
* Bilirubin beta-diglucuronide <=> D-Urobilinogen. Bilirubin beta-diglucuronide + 2 H2O + 3 Reduced acceptor <=> D-Urobilinogen + 2 D-Glucuronate + 3 Acceptor (R04979, EC 3.2.1.31). Catalysed by beta-glucuronidase: GUSB (108408940).
* Bilirubin <=> Biliverdin. Bilirubin + NAD+ <=> Biliverdin + NADH + H+ (R02391, EC 1.3.1.24). Catalysed by biliverdin reductase: BLVRA (108395290); biliverdin reductase / flavin reductase: BLVRB (108404844).
* Bilirubin <=> Biliverdin. Bilirubin + NADP+ <=> Biliverdin + NADPH + H+ (R02393, EC 1.3.1.24). Catalysed by biliverdin reductase: BLVRA; biliverdin reductase / flavin reductase: BLVRB.
* Prunasin <=> Mandelonitrile. Prunasin + H2O <=> Mandelonitrile + D-Glucose (R02558, EC 3.2.1.21). Catalysed by beta-glucosidase: 108389137.
* Long-chain acyl-CoA <=> Long-chain fatty acid. Long-chain acyl-CoA + H2O <=> Long-chain fatty acid + CoA (R09450, EC 3.1.2.2). Catalysed by acyl-coenzyme A thioesterase 1/2/4: ACOT4 (108397199); acyl-coenzyme A thioesterase 7: ACOT7 (108406613); acyl-coenzyme A thioesterase THEM5: THEM5 (108396773).
* Long-chain acyl-CoA <=> Long-chain alcohol. Long-chain acyl-CoA + 2 NADPH + 2 H+ <=> Long-chain alcohol + 2 NADP+ + CoA (R10104, EC 1.2.1.84). Catalysed by alcohol-forming fatty acyl-CoA reductase: FAR2 (108398534), FAR1 (108405266).
* Prunasin <=> Amygdalin. Prunasin + D-Glucose <=> Amygdalin + H2O (R02985, EC 3.2.1.21). Catalysed by beta-glucosidase: 108389137.
* (S)-3-Hydroxybutanoyl-CoA <=> Crotonoyl-CoA. (S)-3-Hydroxybutanoyl-CoA <=> Crotonoyl-CoA + H2O (R03026, EC 4.2.1.17). Catalysed by enoyl-CoA hydratase: ECHS1 (108395404); enoyl-CoA hydratase / 3-hydroxyacyl-CoA dehydrogenase / 3,2-trans-enoyl-CoA isomerase: EHHADH; enoyl-CoA hydratase / long-chain 3-hydroxyacyl-CoA dehydrogenase: HADHA (108392159).
* (S)-2-Methylbutanoyl-CoA <=> 2-Methylbut-2-enoyl-CoA. (S)-2-Methylbutanoyl-CoA + Acceptor <=> 2-Methylbut-2-enoyl-CoA + Reduced acceptor (R03172, EC 1.3.8.1, 1.3.8.5, 1.3.8.7). Catalysed by butyryl-CoA dehydrogenase: ACADS; acyl-CoA dehydrogenase: ACADM; short-chain 2-methylacyl-CoA dehydrogenase: ACADSB.
* Links (S)-2-Methylbutanoyl-CoA and CoA. (S)-2-Methylbutanoyl-CoA + Enzyme N6-(dihydrolipoyl)lysine <=> CoA + [Dihydrolipoyllysine-residue (2-methylpropanoyl)transferase] S-(2-methylbutanoyl)dihydrolipoyllysine (R03174, EC 2.3.1.168). Catalysed by 2-oxoisovalerate dehydrogenase E2 component (dihydrolipoyl transacylase): DBT (108397645).
* Lathosterol <=> 5alpha-Cholest-8-en-3beta-ol (R03353, EC 5.3.3.5). Catalysed by cholestenol Delta-isomerase: EBP.
* Calcidiol <=> Vitamin D3. Calcidiol + [Oxidized NADPH---hemoprotein reductase] + H2O <=> Vitamin D3 + [Reduced NADPH---hemoprotein reductase] + Oxygen (R03611, EC 1.14.14.24). Catalysed by vitamin D 25-hydroxylase: CYP2R1 (108386837).
* 5-Phosphoribosylamine <=> 5'-Phosphoribosylglycinamide. ATP + 5-Phosphoribosylamine + Glycine <=> ADP + Orthophosphate + 5'-Phosphoribosylglycinamide (R04144, EC 6.3.4.13). Catalysed by phosphoribosylamine--glycine ligase / phosphoribosylglycinamide formyltransferase / phosphoribosylformylglycinamidine cyclo-ligase: GART (108396821).
* 5'-Phosphoribosylglycinamide <=> 5'-Phosphoribosyl-N-formylglycinamide. 10-Formyltetrahydrofolate + 5'-Phosphoribosylglycinamide <=> Tetrahydrofolate + 5'-Phosphoribosyl-N-formylglycinamide (R04325, EC 2.1.2.2). Catalysed by phosphoribosylamine--glycine ligase / phosphoribosylglycinamide formyltransferase / phosphoribosylformylglycinamidine cyclo-ligase: GART.
* 5'-Phosphoribosyl-N-formylglycinamide <=> 2-(Formamido)-N1-(5'-phosphoribosyl)acetamidine. ATP + 5'-Phosphoribosyl-N-formylglycinamide + L-Glutamine + H2O <=> ADP + Orthophosphate + 2-(Formamido)-N1-(5'-phosphoribosyl)acetamidine + L-Glutamate (R04463, EC 6.3.5.3). Catalysed by phosphoribosylformylglycinamidine synthase: PFAS (108409692).
* 2-(Formamido)-N1-(5'-phosphoribosyl)acetamidine <=> Aminoimidazole ribotide. ATP + 2-(Formamido)-N1-(5'-phosphoribosyl)acetamidine <=> ADP + Orthophosphate + Aminoimidazole ribotide (R04208, EC 6.3.3.1). Catalysed by phosphoribosylamine--glycine ligase / phosphoribosylglycinamide formyltransferase / phosphoribosylformylglycinamidine cyclo-ligase: GART.
* 1-(5-Phospho-D-ribosyl)-5-amino-4-imidazolecarboxylate <=> Aminoimidazole ribotide. 1-(5-Phospho-D-ribosyl)-5-amino-4-imidazolecarboxylate <=> Aminoimidazole ribotide + CO2 (R04209, EC 4.1.1.21). Catalysed by phosphoribosylaminoimidazole carboxylase / phosphoribosylaminoimidazole-succinocarboxamide synthase: PAICS (108395834), 118969144.
* 1-(5-Phospho-D-ribosyl)-5-amino-4-imidazolecarboxylate <=> 1-(5'-Phosphoribosyl)-5-amino-4-(N-succinocarboxamide)-imidazole. ATP + 1-(5-Phospho-D-ribosyl)-5-amino-4-imidazolecarboxylate + L-Aspartate <=> ADP + Orthophosphate + 1-(5'-Phosphoribosyl)-5-amino-4-(N-succinocarboxamide)-imidazole (R04591, EC 6.3.2.6). Catalysed by phosphoribosylaminoimidazole carboxylase / phosphoribosylaminoimidazole-succinocarboxamide synthase: PAICS, 118969144.
* 1-(5'-Phosphoribosyl)-5-amino-4-(N-succinocarboxamide)-imidazole <=> 1-(5'-Phosphoribosyl)-5-amino-4-imidazolecarboxamide. 1-(5'-Phosphoribosyl)-5-amino-4-(N-succinocarboxamide)-imidazole <=> Fumarate + 1-(5'-Phosphoribosyl)-5-amino-4-imidazolecarboxamide (R04559, EC 4.3.2.2). Catalysed by adenylosuccinate lyase: ADSL (108397373).
* 1-(5'-Phosphoribosyl)-5-amino-4-imidazolecarboxamide <=> 1-(5'-Phosphoribosyl)-5-formamido-4-imidazolecarboxamide. 10-Formyltetrahydrofolate + 1-(5'-Phosphoribosyl)-5-amino-4-imidazolecarboxamide <=> Tetrahydrofolate + 1-(5'-Phosphoribosyl)-5-formamido-4-imidazolecarboxamide (R04560, EC 2.1.2.3). Catalysed by phosphoribosylaminoimidazolecarboxamide formyltransferase / IMP cyclohydrolase: ATIC.
* (2S,3S)-3-Hydroxy-2-methylbutanoyl-CoA <=> 2-Methylacetoacetyl-CoA. (2S,3S)-3-Hydroxy-2-methylbutanoyl-CoA + NAD+ <=> 2-Methylacetoacetyl-CoA + NADH + H+ (R04203, EC 1.1.1.178, 1.1.1.35). Catalysed by 3-hydroxyacyl-CoA dehydrogenase: HADH; enoyl-CoA hydratase / 3-hydroxyacyl-CoA dehydrogenase / 3,2-trans-enoyl-CoA isomerase: EHHADH; 3-hydroxyacyl-CoA dehydrogenase / 3-hydroxy-2-methylbutyryl-CoA dehydrogenase: HSD17B10 (108393376).
* (2S,3S)-3-Hydroxy-2-methylbutanoyl-CoA <=> 2-Methylbut-2-enoyl-CoA. (2S,3S)-3-Hydroxy-2-methylbutanoyl-CoA <=> 2-Methylbut-2-enoyl-CoA + H2O (R04204, EC 4.2.1.17). Catalysed by enoyl-CoA hydratase: ECHS1; enoyl-CoA hydratase / 3-hydroxyacyl-CoA dehydrogenase / 3,2-trans-enoyl-CoA isomerase: EHHADH; enoyl-CoA hydratase / long-chain 3-hydroxyacyl-CoA dehydrogenase: HADHA.
* Lathosterol <=> 7-Dehydrocholesterol. Lathosterol + 2 Ferrocytochrome b5 + Oxygen + 2 H+ <=> 7-Dehydrocholesterol + 2 Ferricytochrome b5 + 2 H2O (R07215, EC 1.14.19.20). Catalysed by Delta7-sterol 5-desaturase: SC5D.
* 1,7-Dimethylxanthine <=> Caffeine. Caffeine + NADPH + Oxygen + H+ <=> 1,7-Dimethylxanthine + NADP+ + Formaldehyde + H2O (R07939, EC 1.14.14.1). Catalysed by cytochrome P450 family 1 subfamily A2: CYP1A2 (108388607).
* 1,7-Dimethylxanthine <=> 5-Acetylamino-6-formylamino-3-methyluracil (R07940, EC 2.3.1.5). Catalysed by arylamine N-acetyltransferase: 108388000, 108401168.
* 1,7-Dimethylxanthine <=> 1,7-Dimethyluric acid. 1,7-Dimethylxanthine + Oxygen + H2O <=> 1,7-Dimethyluric acid + Hydrogen peroxide (R07977, EC 1.17.3.2). Catalysed by xanthine dehydrogenase/oxidase: XDH (108404078).
* alpha-D-Glucose <=> alpha-D-Glucose 6-phosphate. alpha-D-Glucose + ADP <=> alpha-D-Glucose 6-phosphate + AMP (R09085, EC 2.7.1.147). Catalysed by ADP-dependent glucokinase: ADPGK.
* Very-long-chain (3R)-3-hydroxyacyl-CoA <=> Very-long-chain 3-oxoacyl-CoA. Very-long-chain (3R)-3-hydroxyacyl-CoA + NADP+ <=> Very-long-chain 3-oxoacyl-CoA + NADPH + H+ (R10826, EC 1.1.1.330). Catalysed by 17beta-estradiol 17-dehydrogenase / very-long-chain 3-oxoacyl-CoA reductase: 108391004, 108392321, HSD17B12 (108402895).
* Very-long-chain (3R)-3-hydroxyacyl-CoA <=> Very-long-chain trans-2,3-dehydroacyl-CoA. Very-long-chain (3R)-3-hydroxyacyl-CoA <=> Very-long-chain trans-2,3-dehydroacyl-CoA + H2O (R10827, EC 4.2.1.134). Catalysed by very-long-chain (3R)-3-hydroxyacyl-CoA dehydratase: 108392342, HACD2 (108396724), HACD4 (108402530), HACD3 (108407866), HACD1 (108410057).
* Very-long-chain trans-2,3-dehydroacyl-CoA <=> Very-long-chain acyl-CoA. Very-long-chain acyl-CoA + NADP+ <=> Very-long-chain trans-2,3-dehydroacyl-CoA + NADPH + H+ (R10828, EC 1.3.1.93). Catalysed by very-long-chain enoyl-CoA reductase: TECR (108393978).
* UDP-glucose <=> D-Glucose 1-phosphate. UDP-glucose + H2O <=> UMP + D-Glucose 1-phosphate (R00287, EC 3.6.1.9). Catalysed by ectonucleotide pyrophosphatase/phosphodiesterase family member 1/3: ENPP1 (108398571), ENPP3 (108408882).
* UDP-glucose <=> D-Glucose 1-phosphate. UTP + D-Glucose 1-phosphate <=> Diphosphate + UDP-glucose (R00289, EC 2.7.7.9). Catalysed by UTP--glucose-1-phosphate uridylyltransferase: UGP2 (108405703).
* UDP-glucose <=> Amylose. UDP-glucose + Amylose <=> UDP + Amylose (R00292, EC 2.4.1.11). Catalysed by glycogen synthase: GYS2 (108398366), GYS1 (108400311), 118970117; glycogenin: GYG1 (108388597), GYG2 (108402571).
* D-Fructose <=> D-Fructose 6-phosphate. ATP + D-Fructose <=> ADP + D-Fructose 6-phosphate (R00760, EC 2.7.1.1). Catalysed by hexokinase: HKDC1, HK2, HK1, HK3.
* Sucrose <=> D-Fructose. Sucrose + H2O <=> D-Fructose + D-Glucose (R00801, EC 3.2.1.10, 3.2.1.20, 3.2.1.48). Catalysed by sucrase-isomaltase: SI (108395638); maltase-glucoamylase: 108399286, 108399287; lysosomal alpha-glucosidase: GAA (108387035); neutral alpha-glucosidase C: GANC (108402525).
* (S)-3-Methyl-2-oxopentanoic acid + Enzyme N6-(lipoyl)lysine <=> [Dihydrolipoyllysine-residue (2-methylpropanoyl)transferase] S-(2-methylbutanoyl)dihydrolipoyllysine + CO2 (R04225, EC 1.2.4.4). Catalysed by 2-oxoisovalerate dehydrogenase E1 component subunit alpha: BCKDHA (108383692).
* Episterol + 2 Ferrocytochrome b5 + Oxygen + 2 H+ <=> 5,7,24(28)-Ergostatrienol + 2 Ferricytochrome b5 + 2 H2O (R07505). Catalysed by Delta7-sterol 5-desaturase: SC5D.
* Enzyme N6-(dihydrolipoyl)lysine + NAD+ <=> Enzyme N6-(lipoyl)lysine + NADH + H+ (R07618, EC 1.8.1.4). Catalysed by dihydrolipoyl dehydrogenase: DLD.

Other genes on the map:
* PDHX (108395360): dihydrolipoamide dehydrogenase-binding protein of pyruvate dehydrogenase complex [K13997]
* BPNT2 (108408436): Golgi-resident adenosine 3',5'-bisphosphate 3'-phosphatase [K15759; EC 3.1.3.7]

This pathway is Biosynthesis of secondary metabolites - Manis javanica (Malayan pangolin).
KEGG pathway mjv01110

Modules complete in this genome:
* C10-C20 isoprenoid biosynthesis, non-plant eukaryotes (M00367)
* C5 isoprenoid biosynthesis, mevalonate pathway (M00095)
* Heme biosynthesis, animals and fungi, glycine => heme (M00868)
